Phosphotransferase system (PTS) - Streptomyces sp. fd1-xmd
KEGG pathway stfd02060
Organism: Streptomyces sp. fd1-xmd (Prokaryotes > Bacteria > Actinomycetota > Streptomyces)
Derived from the reference map by orthology, which does not show that the pathway is active here.
Only part of this genome's gene assignments is listed here.
Class: Environmental Information Processing > Membrane transport

The phosphoenolpyruvate (PEP)-dependent phosphotransferase system (PTS) is a major mechanism used by bacteria for uptake of carbohydrates, particularly hexoses, hexitols, and disaccharides, where the source of energy is from PEP. The PTS consists of two general components, enzyme I (EI) and histidine phosphocarrier protein (HPr), and of membrane-bound sugar specific permeases (enzymes II). Each enzyme II (EII) complex consists of one or two hydrophobic integral membrane domains (domains C and D) and two hydrophilic domains (domains A and B). EII complexes may exist as distinct proteins or as a single multidomain protein. The PTS catalyzes the uptake of carbohydrates and their conversion into their respective phosphoesters during transport. There are four successive phosphoryl transfers in the PTS. Initial autophosphorylation of EI, using PEP as a substrate, is followed by transfer of the phosphoryl group from EI to HPr. EIIA catalyzes the self-phosphoryl transfer from HPr after which the phosphoryl group is transferred to histidine or cysteine residues of EIIB. The sugar is transported through the membrane-bound EIIC and is phosphorylated by the appropriate sugar-specific EIIB.

Interactions and regulation (reference wiring, genes placed by orthology):
- Key: -> activation, -| inhibition, => induced expression, =| repressed expression, --- binding, -+- dissociation, ..> indirect effect, -/- lost interaction, ... state change.
- D-Glucose is linked to B1K54_07110 [crr] (relation type not given)
- B1K54_07110 [crr] is linked to D-Glucose 6-phosphate (relation type not given)
- Maltose/D-Glucose is linked to B1K54_07110 [crr] (relation type not given)
- B1K54_07110 [crr] is linked to Maltose 6'-phosphate/D-Glucose 6-phosphate (relation type not given)
- Arbutin/Salicin/Cellobiose is linked to B1K54_07110 [crr] (relation type not given)
- B1K54_07110 [crr] is linked to Arbutin 6-phosphate/Salicin 6-phosphate/6-Phospho-beta-D-glucosyl-(1,4)-D-glucose (relation type not given)
- alpha,alpha-Trehalose is linked to B1K54_07110 [crr] (relation type not given)
- B1K54_07110 [crr] is linked to alpha,alpha'-Trehalose 6-phosphate (relation type not given)
- N-Acetylmuramate is linked to B1K54_07110 [crr] (relation type not given)
- B1K54_07110 [crr] is linked to N-Acetylmuramic acid 6-phosphate (relation type not given)

Genes:
- B1K54_07110: phosphoenolpyruvate--carbohydrate phosphotransferase [K02777; EC 2.7.1.-]
